One subsystem of Model Exported from COBRA Toolbox (hongzhonglu/yeast_GEM_multi_omics_analysis), a genome-scale metabolic model of Saccharomyces cerevisiae S288C: 97 reactions and 23 genes.

- choline phosphate + CTP + H+ → CDP-choline + diphosphate in the cytoplasm. choline phosphate cytididyltransferase, encoded by PCT1 [YGR202C].
- ATP + ethanolamine → ADP + H+ + O-phosphoethanolamine in the cytoplasm. ethanolamine kinase, encoded by EKI1 [YDR147W] or CKI1 [YLR133W].
- CTP + H+ + O-phosphoethanolamine → CDP-ethanolamine + diphosphate in the cytoplasm. phosphoethanolamine cytidyltransferase, encoded by ECT1 [YGR007W].
- dihydroxyacetone phosphate + H+ + NADH → glycerol 3-phosphate + NAD in the cytoplasm. glycerol-3-phosphate dehydrogenase (NAD), encoded by GPD2 [YOL059W].
- H+ + NADPH + acylglycerone phosphate (16:0) → NADP(+) + 1-acyl-sn-glycerol 3-phosphate (16:0) in the cytoplasm. acyl dhap reductase (16:0), ER membrane, encoded by AYR1 [YIL124W].
- H+ + NADPH + acylglycerone phosphate (16:1) → NADP(+) + 1-acyl-sn-glycerol 3-phosphate (16:1) in the cytoplasm. acyl dhap reductase (16:1), ER membrane, encoded by AYR1 [YIL124W].
- H+ + NADPH + acylglycerone phosphate (18:0) → NADP(+) + 1-acyl-sn-glycerol 3-phosphate (18:0) in the cytoplasm. acyl dhap reductase (18:0), ER membrane, encoded by AYR1 [YIL124W].
- H+ + NADPH + acylglycerone phosphate (18:1) → NADP(+) + 1-acyl-sn-glycerol 3-phosphate (18:1) in the cytoplasm. acyl dhap reductase (18:1), ER membrane, encoded by AYR1 [YIL124W].
- H+ + acylglycerone phosphate (16:0) + NADPH → 1-acyl-sn-glycerol 3-phosphate (16:0) + NADP(+) in the cytoplasm. acyl dhap reductase (16:0), lipid particle, encoded by AYR1 [YIL124W].
- H+ + acylglycerone phosphate (16:1) + NADPH → 1-acyl-sn-glycerol 3-phosphate (16:1) + NADP(+) in the cytoplasm. acyl dhap reductase (16:1), lipid particle, encoded by AYR1 [YIL124W].
- H+ + acylglycerone phosphate (18:0) + NADPH → 1-acyl-sn-glycerol 3-phosphate (18:0) + NADP(+) in the cytoplasm. acyl dhap reductase (18:0), lipid particle, encoded by AYR1 [YIL124W].
- H+ + acylglycerone phosphate (18:1) + NADPH → 1-acyl-sn-glycerol 3-phosphate (18:1) + NADP(+) in the cytoplasm. acyl dhap reductase (18:1), lipid particle, encoded by AYR1 [YIL124W].
- phosphatidate (1-16:0, 2-16:1) + CTP + H+ ⇌ diphosphate + CDP-diacylglycerol (1-16:0, 2-16:1) in the cytoplasm. CDP-diacylglycerol synthase (1-16:0, 2-16:1), mitochondrial membrane, encoded by CDS1 [YBR029C].
- CTP + H+ + phosphatidate (1-16:0, 2-18:1) ⇌ diphosphate + CDP-diacylglycerol (1-16:0, 2-18:1) in the cytoplasm. CDP-diacylglycerol synthase (1-16:0, 2-18:1), mitochondrial membrane, encoded by CDS1 [YBR029C].
- CDP-diacylglycerol (1-18:1, 2-16:1) + L-serine → 2 H+ + CMP + phosphatidyl-L-serine (1-18:1, 2-16:1) in the cytoplasm. PS synthase (1-18:1, 2-16:1), ER membrane, encoded by CHO1 [YER026C]. model.S(1281,1141) curated (PR #222)
- CDP-diacylglycerol (1-16:1, 2-18:1) + L-serine → 2 H+ + CMP + phosphatidyl-L-serine (1-16:1, 2-18:1) in the cytoplasm. PS synthase (1-16:1, 2-18:1), ER membrane, encoded by CHO1 [YER026C]. model.S(1281,1143) curated (PR #222)
- CDP-diacylglycerol (1-18:1, 2-18:1) + L-serine → 2 H+ + CMP + phosphatidyl-L-serine (1-18:1, 2-18:1) in the cytoplasm. PS synthase (1-18:1, 2-18:1), ER membrane, encoded by CHO1 [YER026C]. model.S(1281,1145) curated (PR #222)
- phosphatidyl-L-serine (1-16:0, 2-16:1) → CO2 + phosphatidylethanolamine (1-16:0, 2-16:1) in the cytoplasm. PS decarboxylase (1-16:0, 2-16:1), mitochondrial membrane, encoded by PSD1 [YNL169C]. model.S(1588,1156) curated (PR #222)
- phosphatidyl-L-serine (1-16:1, 2-16:1) → CO2 + phosphatidylethanolamine (1-16:1, 2-16:1) in the cytoplasm. PS decarboxylase (1-16:1, 2-16:1), mitochondrial membrane, encoded by PSD1 [YNL169C]. model.S(1588,1157) curated (PR #222)
- phosphatidyl-L-serine (1-18:0, 2-16:1) → CO2 + phosphatidylethanolamine (1-18:0, 2-16:1) in the cytoplasm. PS decarboxylase (1-18:0, 2-16:1), mitochondrial membrane, encoded by PSD1 [YNL169C]. model.S(1588,1158) curated (PR #222)
- phosphatidyl-L-serine (1-16:0, 2-18:1) → CO2 + phosphatidylethanolamine (1-16:0, 2-18:1) in the cytoplasm. PS decarboxylase (1-16:0, 2-18:1), mitochondrial membrane, encoded by PSD1 [YNL169C]. model.S(1588,1160) curated (PR #222)
- S-adenosyl-L-methionine + phosphatidylethanolamine (1-16:1, 2-16:1) → H+ + S-adenosyl-L-homocysteine + phosphatidyl-N-methylethanolamine (1-16:1, 2-16:1) in the cytoplasm. PE methyltransferase (1-16:1, 2-16:1), ER membrane, encoded by CHO2 [YGR157W] or OPI3 [YJR073C].
- S-adenosyl-L-methionine + phosphatidyl-N-methylethanolamine (1-16:1, 2-16:1) → H+ + S-adenosyl-L-homocysteine + phosphatidyl-N,N-dimethylethanolamine (1-16:1, 2-16:1) in the cytoplasm. phosphatidyl-N-methylethanolamine methyltransferase (1-16:1, 2-16:1), ER membrane, encoded by OPI3 [YJR073C].
- S-adenosyl-L-methionine + phosphatidyl-N,N-dimethylethanolamine (1-16:1, 2-16:1) → H+ + S-adenosyl-L-homocysteine + phosphatidylcholine (1-16:1, 2-16:1) in the cytoplasm. phosphatidyl-N,N-dimethylethanolamine methyltransferase (1-16:1, 2-16:1), ER membrane, encoded by OPI3 [YJR073C].
- S-adenosyl-L-methionine + phosphatidylethanolamine (1-18:0, 2-16:1) → H+ + S-adenosyl-L-homocysteine + phosphatidyl-N-methylethanolamine (1-18:0, 2-16:1) in the cytoplasm. PE methyltransferase (1-18:0, 2-16:1), ER membrane, encoded by CHO2 [YGR157W] or OPI3 [YJR073C].
- S-adenosyl-L-methionine + phosphatidyl-N-methylethanolamine (1-18:0, 2-16:1) → H+ + S-adenosyl-L-homocysteine + phosphatidyl-N,N-dimethylethanolamine (1-18:0, 2-16:1) in the cytoplasm. phosphatidyl-N-methylethanolamine methyltransferase (1-18:0, 2-16:1), ER membrane, encoded by OPI3 [YJR073C].
- S-adenosyl-L-methionine + phosphatidyl-N,N-dimethylethanolamine (1-18:0, 2-16:1) → H+ + S-adenosyl-L-homocysteine + phosphatidylcholine (1-18:0, 2-16:1) in the cytoplasm. phosphatidyl-N,N-dimethylethanolamine methyltransferase (1-18:0, 2-16:1), ER membrane, encoded by OPI3 [YJR073C].
- S-adenosyl-L-methionine + phosphatidylethanolamine (1-16:0, 2-18:1) → H+ + S-adenosyl-L-homocysteine + phosphatidyl-N-methylethanolamine (1-16:0, 2-18:1) in the cytoplasm. PE methyltransferase (1-16:0, 2-18:1), ER membrane, encoded by CHO2 [YGR157W] or OPI3 [YJR073C].
- S-adenosyl-L-methionine + phosphatidyl-N-methylethanolamine (1-16:0, 2-18:1) → H+ + S-adenosyl-L-homocysteine + phosphatidyl-N,N-dimethylethanolamine (1-16:0, 2-18:1) in the cytoplasm. phosphatidyl-N-methylethanolamine methyltransferase (1-16:0, 2-18:1), ER membrane, encoded by OPI3 [YJR073C].
- S-adenosyl-L-methionine + phosphatidyl-N,N-dimethylethanolamine (1-16:0, 2-18:1) → H+ + S-adenosyl-L-homocysteine + phosphatidylcholine (1-16:0, 2-18:1) in the cytoplasm. phosphatidyl-N,N-dimethylethanolamine methyltransferase (1-16:0, 2-18:1), ER membrane, encoded by OPI3 [YJR073C].
- H+ + diglyceride (1-16:0, 2-16:1) + CTP → phosphatidate (1-16:0, 2-16:1) + CDP in the cytoplasm. DAG kinase (1-16:0, 2-16:1), ER membrane, encoded by DGK1 [YOR311C]. model.S(1281,1204) curated (PR #222)
- H+ + phosphatidate (1-16:0, 2-16:1) + CTP ⇌ diphosphate + CDP-diacylglycerol (1-16:0, 2-16:1) in the cytoplasm. CDP-diacylglycerol synthase (1-16:0, 2-16:1), ER membrane, encoded by CDS1 [YBR029C].
- CDP-diacylglycerol (1-16:0, 2-16:1) + L-serine → 2 H+ + CMP + phosphatidyl-L-serine (1-16:0, 2-16:1) in the cytoplasm. PS synthase (1-16:0, 2-16:1), ER membrane, encoded by CHO1 [YER026C]. model.S(1281,1138) curated (PR #222)
- H+ + diglyceride (1-16:1, 2-16:1) + CTP → phosphatidate (1-16:1, 2-16:1) + CDP in the cytoplasm. DAG kinase (1-16:1, 2-16:1), ER membrane, encoded by DGK1 [YOR311C]. model.S(1281,1205) curated (PR #222)
- H+ + phosphatidate (1-16:1, 2-16:1) + CTP ⇌ diphosphate + CDP-diacylglycerol (1-16:1, 2-16:1) in the cytoplasm. CDP-diacylglycerol synthase (1-16:1, 2-16:1), ER membrane, encoded by CDS1 [YBR029C].
- CDP-diacylglycerol (1-16:1, 2-16:1) + L-serine → 2 H+ + CMP + phosphatidyl-L-serine (1-16:1, 2-16:1) in the cytoplasm. PS synthase (1-16:1, 2-16:1), ER membrane, encoded by CHO1 [YER026C]. model.S(1281,1139) curated (PR #222)
- H+ + diglyceride (1-18:0, 2-16:1) + CTP → phosphatidate (1-18:0, 2-16:1) + CDP in the cytoplasm. DAG kinase (1-18:0, 2-16:1), ER membrane, encoded by DGK1 [YOR311C]. model.S(1281,1206) curated (PR #222)
- H+ + phosphatidate (1-18:0, 2-16:1) + CTP ⇌ diphosphate + CDP-diacylglycerol (1-18:0, 2-16:1) in the cytoplasm. CDP-diacylglycerol synthase (1-18:0, 2-16:1), ER membrane, encoded by CDS1 [YBR029C].
- CDP-diacylglycerol (1-18:0, 2-16:1) + L-serine → 2 H+ + CMP + phosphatidyl-L-serine (1-18:0, 2-16:1) in the cytoplasm. PS synthase (1-18:0, 2-16:1), ER membrane, encoded by CHO1 [YER026C]. model.S(1281,1140) curated (PR #222)
- H+ + diglyceride (1-18:1, 2-16:1) + CTP → phosphatidate (1-18:1, 2-16:1) + CDP in the cytoplasm. DAG kinase (1-18:1, 2-16:1), ER membrane, encoded by DGK1 [YOR311C]. model.S(1281,1207) curated (PR #222)
- H+ + diglyceride (1-16:0, 2-18:1) + CTP → phosphatidate (1-16:0, 2-18:1) + CDP in the cytoplasm. DAG kinase (1-16:0, 2-18:1), ER membrane, encoded by DGK1 [YOR311C]. model.S(1281,1208) curated (PR #222)
- H+ + phosphatidate (1-16:0, 2-18:1) + CTP ⇌ diphosphate + CDP-diacylglycerol (1-16:0, 2-18:1) in the cytoplasm. CDP-diacylglycerol synthase (1-16:0, 2-18:1), ER membrane, encoded by CDS1 [YBR029C].
- CDP-diacylglycerol (1-16:0, 2-18:1) + L-serine → 2 H+ + CMP + phosphatidyl-L-serine (1-16:0, 2-18:1) in the cytoplasm. PS synthase (1-16:0, 2-18:1), ER membrane, encoded by CHO1 [YER026C]. model.S(1281,1142) curated (PR #222)
- H+ + diglyceride (1-16:1, 2-18:1) + CTP → phosphatidate (1-16:1, 2-18:1) + CDP in the cytoplasm. DAG kinase (1-16:1, 2-18:1), ER membrane, encoded by DGK1 [YOR311C]. model.S(1281,1209) curated (PR #222)
- H+ + diglyceride (1-18:0, 2-18:1) + CTP → phosphatidate (1-18:0, 2-18:1) + CDP in the cytoplasm. DAG kinase (1-18:0, 2-18:1), ER membrane, encoded by DGK1 [YOR311C]. model.S(1281,1210) curated (PR #222)
- H+ + phosphatidate (1-18:0, 2-18:1) + CTP ⇌ diphosphate + CDP-diacylglycerol (1-18:0, 2-18:1) in the cytoplasm. CDP-diacylglycerol synthase (1-18:0, 2-18:1), ER membrane, encoded by CDS1 [YBR029C].
- CDP-diacylglycerol (1-18:0, 2-18:1) + L-serine → 2 H+ + CMP + phosphatidyl-L-serine (1-18:0, 2-18:1) in the cytoplasm. PS synthase (1-18:0, 2-18:1), ER membrane, encoded by CHO1 [YER026C]. model.S(1281,1144) curated (PR #222)
- H+ + diglyceride (1-18:1, 2-18:1) + CTP → phosphatidate (1-18:1, 2-18:1) + CDP in the cytoplasm. DAG kinase (1-18:1, 2-18:1), ER membrane, encoded by DGK1 [YOR311C]. model.S(1281,1211) curated (PR #222)
- diglyceride (1-16:0, 2-16:1) + CDP-ethanolamine → H+ + CMP + phosphatidylethanolamine (1-16:0, 2-16:1) in the cytoplasm. ethanolaminephosphotransferase (1-16:0, 2-16:1), ER membrane, encoded by EPT1 [YHR123W].
- phosphatidylethanolamine (1-16:0, 2-16:1) + S-adenosyl-L-methionine → H+ + S-adenosyl-L-homocysteine + phosphatidyl-N-methylethanolamine (1-16:0, 2-16:1) in the cytoplasm. PE methyltransferase (1-16:0, 2-16:1), ER membrane, encoded by CHO2 [YGR157W] or OPI3 [YJR073C].
- S-adenosyl-L-methionine + phosphatidyl-N-methylethanolamine (1-16:0, 2-16:1) → H+ + S-adenosyl-L-homocysteine + phosphatidyl-N,N-dimethylethanolamine (1-16:0, 2-16:1) in the cytoplasm. phosphatidyl-N-methylethanolamine methyltransferase (1-16:0, 2-16:1), ER membrane, encoded by OPI3 [YJR073C].
- S-adenosyl-L-methionine + phosphatidyl-N,N-dimethylethanolamine (1-16:0, 2-16:1) → H+ + S-adenosyl-L-homocysteine + phosphatidylcholine (1-16:0, 2-16:1) in the cytoplasm. phosphatidyl-N,N-dimethylethanolamine methyltransferase (1-16:0, 2-16:1), ER membrane, encoded by OPI3 [YJR073C].
- diglyceride (1-18:1, 2-18:1) + CDP-ethanolamine → H+ + CMP + phosphatidylethanolamine (1-18:1, 2-18:1) in the cytoplasm. ethanolaminephosphotransferase (1-18:1, 2-18:1), ER membrane, encoded by EPT1 [YHR123W].
- S-adenosyl-L-methionine + phosphatidylethanolamine (1-18:1, 2-18:1) → H+ + S-adenosyl-L-homocysteine + phosphatidyl-N-methylethanolamine (1-18:1, 2-18:1) in the cytoplasm. PE methyltransferase (1-18:1, 2-18:1), ER membrane, encoded by CHO2 [YGR157W] or OPI3 [YJR073C].
- S-adenosyl-L-methionine + phosphatidyl-N-methylethanolamine (1-18:1, 2-18:1) → H+ + S-adenosyl-L-homocysteine + phosphatidyl-N,N-dimethylethanolamine (1-18:1, 2-18:1) in the cytoplasm. phosphatidyl-N-methylethanolamine methyltransferase (1-18:1, 2-18:1), ER membrane, encoded by OPI3 [YJR073C].
- S-adenosyl-L-methionine + phosphatidyl-N,N-dimethylethanolamine (1-18:1, 2-18:1) → H+ + S-adenosyl-L-homocysteine + phosphatidylcholine (1-18:1, 2-18:1) in the cytoplasm. phosphatidyl-N,N-dimethylethanolamine methyltransferase (1-18:1, 2-18:1), ER membrane, encoded by OPI3 [YJR073C].
- 3-(3-sn-phosphatidyl)-sn-glycerol 1-phosphate (1-16:0, 2-16:1) + H2O → 2 H+ + phosphatidylglycerol (1-16:0, 2-16:1) + phosphate in the cytoplasm. PGP phosphatase (1-16:0, 2-16:1), mitochondrial membrane, encoded by GEP4 [YHR100C]. model.S(1588,1234) curated (PR #222)
- CDP-diacylglycerol (1-18:0, 2-16:1) + phosphatidylglycerol (1-16:0, 2-16:1) → 2 H+ + CMP + cardiolipin (1-18:0, 2-16:1, 3-16:0, 4-16:1) in the cytoplasm. CL synthase (1-18:0, 2-16:1, 3-16:0, 4-16:1), mitochondrial membrane, encoded by CRD1 [YDL142C]. model.S(1588,1252) curated (PR #222)
- H2O + cardiolipin (1-18:0, 2-16:1, 3-16:0, 4-16:1) → H+ + palmitate + monolysocardiolipin (1-18:0, 2-16:1, 4-16:1) in the cytoplasm. CL (1-18:0, 2-16:1, 3-16:0, 4-16:1) phospholipase (3-position), mitochondrial membrane, encoded by CLD1 [YGR110W].
- 3-(3-sn-phosphatidyl)-sn-glycerol 1-phosphate (1-16:1, 2-16:1) + H2O → 2 H+ + phosphate + phosphatidylglycerol (1-16:1, 2-16:1) in the cytoplasm. PGP phosphatase (1-16:1, 2-16:1), mitochondrial membrane, encoded by GEP4 [YHR100C]. model.S(1588,1235) curated (PR #222)
- 3-(3-sn-phosphatidyl)-sn-glycerol 1-phosphate (1-18:1, 2-16:1) + H2O → 2 H+ + phosphate + phosphatidylglycerol (1-18:1, 2-16:1) in the cytoplasm. PGP phosphatase (1-18:1, 2-16:1), mitochondrial membrane, encoded by GEP4 [YHR100C]. model.S(1588,1237) curated (PR #222)
- H2O + phosphatidylglycerol (1-18:1, 2-16:1) → 2 H+ + glycerol 3-phosphate + diglyceride (1-18:1, 2-16:1) in the cytoplasm. PG phospholipase C (1-18:1, 2-16:1), mitochondrial membrane, encoded by PGC1 [YPL206C]. model.S(1588,1775) curated (PR #222)
- CDP-diacylglycerol (1-18:0, 2-16:1) + glycerol 3-phosphate → CMP + 3-(3-sn-phosphatidyl)-sn-glycerol 1-phosphate (1-18:0, 2-16:1) in the cytoplasm. phosphatidylglycerolphosphate synthase (1-18:0, 2-16:1), mitochondrial membrane, encoded by PGS1 [YCL004W]. model.S(1588,1230) curated (PR #222)
- 3-(3-sn-phosphatidyl)-sn-glycerol 1-phosphate (1-18:0, 2-16:1) + H2O → 2 H+ + phosphate + phosphatidylglycerol (1-18:0, 2-16:1) in the cytoplasm. PGP phosphatase (1-18:0, 2-16:1), mitochondrial membrane, encoded by GEP4 [YHR100C]. model.S(1588,1236) curated (PR #222)
- CDP-diacylglycerol (1-18:0, 2-16:1) + phosphatidylglycerol (1-18:0, 2-16:1) → 2 H+ + CMP + cardiolipin (1-18:0, 2-16:1, 3-18:0, 4-16:1) in the cytoplasm. CL synthase (1-18:0, 2-16:1, 3-18:0, 4-16:1), mitochondrial membrane, encoded by CRD1 [YDL142C]. model.S(1588,1254) curated (PR #222)
- H2O + cardiolipin (1-18:0, 2-16:1, 3-18:0, 4-16:1) → H+ + monolysocardiolipin (2-16:1, 3-18:0, 4-16:1) + stearate in the cytoplasm. CL (1-18:0, 2-16:1, 3-18:0, 4-16:1) phospholipase (1-position), mitochondrial membrane, encoded by CLD1 [YGR110W].
- CDP-diacylglycerol (1-18:1, 2-16:1) + phosphatidylglycerol (1-18:0, 2-16:1) → 2 H+ + CMP + cardiolipin (1-18:1, 2-16:1, 3-18:0, 4-16:1) in the cytoplasm. CL synthase (1-18:1, 2-16:1, 3-18:0, 4-16:1), mitochondrial membrane, encoded by CRD1 [YDL142C]. model.S(1588,1260) curated (PR #222)
- CDP-diacylglycerol (1-16:1, 2-18:1) + glycerol 3-phosphate → CMP + 3-(3-sn-phosphatidyl)-sn-glycerol 1-phosphate (1-16:1, 2-18:1) in the cytoplasm. phosphatidylglycerolphosphate synthase (1-16:1, 2-18:1), mitochondrial membrane, encoded by PGS1 [YCL004W]. model.S(1588,1233) curated (PR #222)
- 3-(3-sn-phosphatidyl)-sn-glycerol 1-phosphate (1-16:1, 2-18:1) + H2O → 2 H+ + phosphate + phosphatidylglycerol (1-16:1, 2-18:1) in the cytoplasm. PGP phosphatase (1-16:1, 2-18:1), mitochondrial membrane, encoded by GEP4 [YHR100C]. model.S(1588,1239) curated (PR #222)
- H2O + phosphatidylglycerol (1-16:1, 2-18:1) → 2 H+ + glycerol 3-phosphate + diglyceride (1-16:1, 2-18:1) in the cytoplasm. PG phospholipase C (1-16:1, 2-18:1), mitochondrial membrane, encoded by PGC1 [YPL206C]. model.S(1588,1777) curated (PR #222)
- 3-(3-sn-phosphatidyl)-sn-glycerol 1-phosphate (1-16:0, 2-18:1) + H2O → 2 H+ + phosphate + phosphatidylglycerol (1-16:0, 2-18:1) in the cytoplasm. PGP phosphatase (1-16:0, 2-18:1), mitochondrial membrane, encoded by GEP4 [YHR100C]. model.S(1588,1238) curated (PR #222)
- CDP-diacylglycerol (1-16:1, 2-18:1) + phosphatidylglycerol (1-16:0, 2-18:1) → 2 H+ + CMP + cardiolipin (1-16:1, 2-18:1, 3-16:0, 4-18:1) in the cytoplasm. CL synthase (1-16:1, 2-18:1, 3-16:0, 4-18:1), mitochondrial membrane, encoded by CRD1 [YDL142C]. model.S(1588,1274) curated (PR #222)
- monolysocardiolipin (2-18:1, 3-16:0, 4-18:1) + phosphatidylcholine (1-16:1, 2-16:1) ⇌ cardiolipin (1-16:1, 2-18:1, 3-16:0, 4-18:1) + 1-acylglycerophosphocholine (16:1) in the cytoplasm. MLCL (2-18:1, 3-16:0, 4-18:1):PC (1-16:1, 2-16:1) acyltransferase, mitochondrial membrane, encoded by TAZ1 [YPR140W].
- 1-acylglycerophosphocholine (16:1) + palmitoleoyl-CoA(4-) → phosphatidylcholine (1-16:1, 2-16:1) + CoA in the cytoplasm. lysoPC acyltransferase (1-16:1, 2-16:1), mitochondrial membrane, no gene assigned.
- 1-acylglycerophosphocholine (16:1) + oleoyl-CoA → phosphatidylcholine (1-16:1, 2-18:1) + CoA in the cytoplasm. lysoPC acyltransferase (1-16:1, 2-18:1), mitochondrial membrane, no gene assigned.
- H2O + cardiolipin (1-16:0, 2-18:1, 3-18:0, 4-16:1) → H+ + stearate + monolysocardiolipin (1-16:0, 2-18:1, 4-16:1) in the cytoplasm. CL (1-16:0, 2-18:1, 3-18:0, 4-16:1) phospholipase (3-position), mitochondrial membrane, encoded by CLD1 [YGR110W].
- monolysocardiolipin (1-16:0, 2-18:1, 4-16:1) + phosphatidylcholine (1-18:1, 2-16:1) ⇌ cardiolipin (1-16:0, 2-18:1, 3-16:1, 4-16:1) + 1-acylglycerophosphocholine (18:1) in the cytoplasm. MLCL (1-16:0, 2-18:1, 4-16:1):PC (1-18:1, 2-16:1) acyltransferase, mitochondrial membrane, encoded by TAZ1 [YPR140W].
- 1-acylglycerophosphocholine (18:1) + palmitoleoyl-CoA(4-) → phosphatidylcholine (1-18:1, 2-16:1) + CoA in the cytoplasm. lysoPC acyltransferase (1-18:1, 2-16:1), mitochondrial membrane, no gene assigned.
- 1-acylglycerophosphocholine (18:1) + oleoyl-CoA → phosphatidylcholine (1-18:1, 2-18:1) + CoA in the cytoplasm. lysoPC acyltransferase (1-18:1, 2-18:1), mitochondrial membrane, no gene assigned.
- monolysocardiolipin (1-16:0, 2-18:1, 4-16:1) + phosphatidylcholine (1-18:0, 2-18:1) ⇌ cardiolipin (1-16:0, 2-18:1, 3-18:1, 4-16:1) + 1-acylglycerophosphocholine (18:0) in the cytoplasm. MLCL (1-16:0, 2-18:1, 4-16:1):PC (1-18:0, 2-18:1) acyltransferase, mitochondrial membrane, encoded by TAZ1 [YPR140W].
- H2O + cardiolipin (1-16:0, 2-18:1, 3-18:1, 4-16:1) → H+ + palmitate + monolysocardiolipin (2-18:1, 3-18:1, 4-16:1) in the cytoplasm. CL (1-16:0, 2-18:1, 3-18:1, 4-16:1) phospholipase (1-position), mitochondrial membrane, encoded by CLD1 [YGR110W].
- monolysocardiolipin (2-18:1, 3-18:1, 4-16:1) + phosphatidylcholine (1-16:0, 2-16:1) ⇌ cardiolipin (1-16:1, 2-18:1, 3-18:1, 4-16:1) + 1-acylglycerophosphocholine (16:0) in the cytoplasm. MLCL (2-18:1, 3-18:1, 4-16:1):PC (1-16:0, 2-16:1) acyltransferase, mitochondrial membrane, encoded by TAZ1 [YPR140W].
- monolysocardiolipin (2-16:1, 3-16:0, 4-16:1) + phosphatidylcholine (1-16:0, 2-16:1) ⇌ cardiolipin (1-16:1, 2-16:1, 3-16:0, 4-16:1) + 1-acylglycerophosphocholine (16:0) in the cytoplasm. MLCL (2-16:1, 3-16:0, 4-16:1):PC (1-16:0, 2-16:1) acyltransferase, mitochondrial membrane, encoded by TAZ1 [YPR140W].
- monolysocardiolipin (2-16:1, 3-18:1, 4-16:1) + phosphatidylcholine (1-16:0, 2-18:1) ⇌ cardiolipin (1-18:1, 2-16:1, 3-18:1, 4-16:1) + 1-acylglycerophosphocholine (16:0) in the cytoplasm. MLCL (2-16:1, 3-18:1, 4-16:1):PC (1-16:0, 2-18:1) acyltransferase, mitochondrial membrane, encoded by TAZ1 [YPR140W].
- 1-acylglycerophosphocholine (16:0) + palmitoleoyl-CoA(4-) → phosphatidylcholine (1-16:0, 2-16:1) + CoA in the cytoplasm. lysoPC acyltransferase (1-16:0, 2-16:1), mitochondrial membrane, no gene assigned.
- 1-acylglycerophosphocholine (16:0) + oleoyl-CoA → phosphatidylcholine (1-16:0, 2-18:1) + CoA in the cytoplasm. lysoPC acyltransferase (1-16:0, 2-18:1), mitochondrial membrane, no gene assigned.
- 1-acylglycerophosphocholine (18:0) + palmitoleoyl-CoA(4-) → phosphatidylcholine (1-18:0, 2-16:1) + CoA in the cytoplasm. lysoPC acyltransferase (1-18:0, 2-16:1), mitochondrial membrane, no gene assigned.
- 1-acylglycerophosphocholine (18:0) + oleoyl-CoA → phosphatidylcholine (1-18:0, 2-18:1) + CoA in the cytoplasm. lysoPC acyltransferase (1-18:0, 2-18:1), mitochondrial membrane, no gene assigned.
- H2O + 1-acylglycerophosphocholine (18:0) → H+ + stearate + sn-glycero-3-phosphocholine in the cytoplasm. LPC phospholipase B (18:0), ER membrane, encoded by NTE1 [YML059C].
- H2O + 1-acylglycerophosphocholine (18:1) → H+ + oleate + sn-glycero-3-phosphocholine in the cytoplasm. LPC phospholipase B (18:1), ER membrane, encoded by NTE1 [YML059C].
- H2O + phosphatidylcholine (1-18:1, 2-16:1) → H+ + palmitoleate + 1-acylglycerophosphocholine (18:1) in the cytoplasm. PC phospholipase B (1-18:1, 2-16:1), cell envelope, encoded by PLB1 [YMR008C].
- 1-phosphatidyl-1D-myo-inositol (1-16:0, 2-16:1) + H2O → H+ + palmitoleate + 1-acylglycerophosphoinositol (16:0) in the cytoplasm. PI phospholipase B (1-16:0, 2-16:1), cell envelope, encoded by PLB3 [YOL011W].
- 1-phosphatidyl-1D-myo-inositol (1-16:1, 2-16:1) + H2O → H+ + palmitoleate + 1-acylglycerophosphoinositol (16:1) in the cytoplasm. PI phospholipase B (1-16:1, 2-16:1), cell envelope, encoded by PLB3 [YOL011W].
- H2O + 1-acylglycerophosphoinositol (16:1) → 2 H+ + palmitoleate + 1-(sn-glycero-3-phospho)-1D-myo-inositol in the cytoplasm. LPI phospholipase B (16:1), cell envelope, encoded by PLB3 [YOL011W]. model.S(600,1753) curated (PR #222)
- 1-phosphatidyl-1D-myo-inositol (1-18:0, 2-18:1) + H2O → H+ + oleate + 1-acylglycerophosphoinositol (18:0) in the cytoplasm. PI phospholipase B (1-18:0, 2-18:1), cell envelope, encoded by PLB3 [YOL011W].
- H+ + H2O + phosphatidylcholine (1-16:1, 2-18:1) → choline + phosphatidate (1-16:1, 2-18:1) in the cytoplasm. PC phospholipase D (1-16:1, 2-18:1), cell envelope, encoded by SPO14 [YKR031C]. model.S(600,1783) curated (PR #222)
- H+ + H2O + phosphatidylcholine (1-18:0, 2-18:1) → choline + phosphatidate (1-18:0, 2-18:1) in the cytoplasm. PC phospholipase D (1-18:0, 2-18:1), cell envelope, encoded by SPO14 [YKR031C]. model.S(600,1784) curated (PR #222)

Genes: PCT1, EKI1, CKI1, GPD2, ECT1, AYR1, CDS1, CHO1, PSD1, CHO2, OPI3, DGK1, EPT1, PGS1, GEP4, CRD1, CLD1, TAZ1, NTE1, PLB1, PLB3, PGC1, SPO14

Subsystem: Glycerophospholipid metabolism